Phenylalanine metabolism in Desulfurobacterium thermolithotrophum (strain DSM 11699 / BSA)
Subsystem of Path2Models BMID000000141778, a genome-scale metabolic model of Desulfurobacterium thermolithotrophum (strain DSM 11699 / BSA). It holds 7 reactions and 9 genes.
The model assigns no subsystems; reactions are grouped by the KEGG pathway of their KEGG reaction, so a group may be only a fragment of its pathway. Arrows are two-way because the pipeline did not curate directions.

1. Phenylacetate:CoA ligase, EC 6.2.1.-, 6.2.1.30
   diphosphate(3-) + AMP + phenylacetyl-CoA(4-) <-> CoA + ATP + phenylacetate  (intracellular)
   Genes: Dester_1080 or Dester_1081 or MetaCyc_GHGF_1112_MONOMER or MetaCyc_GHGF_1113_MONOMER

2. L-Phenylalanine:2-oxoglutarate aminotransferase, EC 2.6.1.1, 2.6.1.24, 2.6.1.42, 2.6.1.5, 2.6.1.57, 2.6.1.58, 2.6.1.60, 2.6.1.7, 2.6.1.9
   2-oxoglutarate + L-phenylalanine <-> keto-phenylpyruvate + L-glutamate  (intracellular)
   Genes: Dester_0336 or Dester_1115 or MetaCyc_GHGF_1147_MONOMER

3. L-phenylalanine:NAD+ oxidoreductase (deaminating), EC 1.4.1.20, 1.4.1.9
   H2O + NAD(+) + L-phenylalanine <-> H(+) + NADH(2-) + NH4(+) + keto-phenylpyruvate  (intracellular)
   Genes: Dester_0336 or Dester_1115

4. acetaldehyde:NAD+ oxidoreductase (CoA-acetylating), EC 1.2.1.10
   H(+) + NADH(2-) + acetyl-CoA(4-) <-> CoA + acetaldehyde + NAD(+)  (intracellular)
   Genes: MetaCyc_GHGF_324_MONOMER

5. Phenylethylalcohol:NAD+ oxidoreductase, EC 1.1.1.1, 1.1.1.90
   H(+) + NADH(2-) + phenylacetaldehyde <-> 2-phenylethanol + NAD(+)  (intracellular)
   Genes: MetaCyc_GHGF_987_MONOMER

6. L-Phenylalanine:oxygen oxidoreductase (deaminating), EC 1.4.3.2
   H2O + dioxygen + L-phenylalanine <-> NH4(+) + keto-phenylpyruvate + hydrogen peroxide  (intracellular)
   Genes: Dester_0336 or Dester_1115

7. L-phenylalanine:pyruvate aminotransferase, EC 2.6.1.58
   pyruvate + L-phenylalanine <-> keto-phenylpyruvate + L-alanine zwitterion  (intracellular)
   Genes: Dester_0336 or Dester_1115

Genes: Dester_1080, Dester_1081, MetaCyc_GHGF_1112_MONOMER, MetaCyc_GHGF_1113_MONOMER, Dester_0336, Dester_1115, MetaCyc_GHGF_1147_MONOMER, MetaCyc_GHGF_324_MONOMER, MetaCyc_GHGF_987_MONOMER